biomass (sysbiolux/ISB705MetabolicNetworkModeling): Reactions with no subsystem (part 1 of 2)
Organism: Homo sapiens
427 reactions and 5 genes.

- Sodium [extracellular space] ⇌ Sodium [cytosol]. Brain_NAt, encoded by SLC5A3 or SLC5A1 or SLC5A5.
- H2O + ATP → Hydrogen Ion + ADP + Phosphate in the cytosol. "Demand for ATP, Cytosolic", no gene assigned.
- Secalciferol [extracellular space] ⇌ Secalciferol [csf]. Brain EX 2425dhvitd3(e) [csf], no gene assigned.
- "3,4-Dihydroxyphenylglycol" [extracellular space] ⇌ "3,4-Dihydroxyphenylglycol" [csf]. Brain EX 34dhoxpeg(e) [csf], no gene assigned.
- (S)-b-aminoisobutyric acid [extracellular space] ⇌ (S)-b-aminoisobutyric acid [csf]. Brain EX 3aib(e) [csf], no gene assigned.
- Methylimidazoleacetic acid [extracellular space] ⇌ Methylimidazoleacetic acid [csf]. Brain EX 3mlda(e) [csf], no gene assigned.
- Acetylcholine [extracellular space] ⇌ Acetylcholine [csf]. Brain EX ach(e) [csf], no gene assigned.
- "3',8'-LD1" [extracellular space] ⇌ "3',8'-LD1" [csf]. Brain EX acnacngal14acglcgalgluside hs(e) [csf], no gene assigned.
- D-Alanine [extracellular space] ⇌ D-Alanine [csf]. Brain EX ala D(e) [csf], no gene assigned.
- Arachidic acid [extracellular space] ⇌ Arachidic acid [csf]. Brain EX arach(e) [csf], no gene assigned.
- Arachidonic acid [extracellular space] ⇌ Arachidonic acid [csf]. Brain EX arachd(e) [csf], no gene assigned.
- (R)-3-Hydroxybutyric acid [extracellular space] ⇌ (R)-3-Hydroxybutyric acid [csf]. Brain EX bhb(e) [csf], no gene assigned.
- Bilirubin diglucuronide [extracellular space] ⇌ Bilirubin diglucuronide [csf]. Brain EX bildglcur(e) [csf], no gene assigned.
- Mono(Glucosyluronic Acid)Bilirubin [extracellular space] ⇌ Mono(Glucosyluronic Acid)Bilirubin [csf]. Brain EX bilglcur(e) [csf], no gene assigned.
- Bilirubin [extracellular space] ⇌ Bilirubin [csf]. Brain EX bilirub(e) [csf], no gene assigned.
- Choline [extracellular space] ⇌ Choline [csf]. Brain EX chol(e) [csf], no gene assigned.
- Cholesterol [extracellular space] ⇌ Cholesterol [csf]. Brain EX chsterol(e) [csf], no gene assigned.
- Carbon monoxide [extracellular space] ⇌ Carbon monoxide [csf]. Brain EX co(e) [csf], no gene assigned.
- Creatine [extracellular space] ⇌ Creatine [csf]. Brain EX creat(e) [csf], no gene assigned.
- L-Carnitine [extracellular space] ⇌ L-Carnitine [csf]. Brain EX crn(e) [csf], no gene assigned.
- Chondroitin Sulfate A (GalNac4S-Glca) Proteoglycan [extracellular space] ⇌ Chondroitin Sulfate A (GalNac4S-Glca) Proteoglycan [csf]. Brain EX cspg a(e) [csf], no gene assigned.
- Chondroitin Sulfate B / Dermatan Sulfate (Idoa2S-GalNac4S) Proteoglycan [extracellular space] ⇌ Chondroitin Sulfate B / Dermatan Sulfate (Idoa2S-GalNac4S) Proteoglycan [csf]. Brain EX cspg b(e) [csf], no gene assigned.
- Chondroitin Sulfate D (GlcNac6S-Glca2S) Proteoglycan [extracellular space] ⇌ Chondroitin Sulfate D (GlcNac6S-Glca2S) Proteoglycan [csf]. Brain EX cspg d(e) [csf], no gene assigned.
- "Chondroitin Sulfate E (GalNac4,6Dis-Glca) Proteoglycan" [extracellular space] ⇌ "Chondroitin Sulfate E (GalNac4,6Dis-Glca) Proteoglycan" [csf]. Brain EX cspg e(e) [csf], no gene assigned.
- Chenodeoxycholic acid glycine conjugate [extracellular space] ⇌ Chenodeoxycholic acid glycine conjugate [csf]. Brain EX dgchol(e) [csf], no gene assigned.
- Dopamine 3-O-sulfate [extracellular space] ⇌ Dopamine 3-O-sulfate [csf]. Brain EX dopasf(e) [csf], no gene assigned.
- Estradiol [extracellular space] ⇌ Estradiol [csf]. Brain EX estradiol(e) [csf], no gene assigned.
- Estrone sulfate [extracellular space] ⇌ Estrone sulfate [csf]. Brain EX estrones(e) [csf], no gene assigned.
- "Iv3-A-Neu5Ac,Iii4-A-Fuc-Lc4Cer" [extracellular space] ⇌ "Iv3-A-Neu5Ac,Iii4-A-Fuc-Lc4Cer" [csf]. Brain EX fucacngalacglcgalgluside hs(e) [csf], no gene assigned.
- (Gal)3 (Glc)1 (GlcNac)1 (LFuc)2 (Cer)1 [extracellular space] ⇌ (Gal)3 (Glc)1 (GlcNac)1 (LFuc)2 (Cer)1 [csf]. Brain EX fucgalfucgalacglcgalgluside hs(e) [csf], no gene assigned.
- (Gal)6 (Glc)1 (GlcNac)3 (LFuc)2 (Cer)1 [extracellular space] ⇌ (Gal)6 (Glc)1 (GlcNac)3 (LFuc)2 (Cer)1 [csf]. Brain EX galgalfucfucgalacglcgalacglcgal14acglcgalgluside hs(e) [csf], no gene assigned.
- Tetrahexosylceramide (d18:1/12:0) [extracellular space] ⇌ Tetrahexosylceramide (d18:1/12:0) [csf]. Brain EX gbside hs(e) [csf], no gene assigned.
- Glycocholic acid [extracellular space] ⇌ Glycocholic acid [csf]. Brain EX gchola(e) [csf], no gene assigned.
- Gd1C [extracellular space] ⇌ Gd1C [csf]. Brain EX gd1c hs(e) [csf], no gene assigned.
- Gq1B [extracellular space] ⇌ Gq1B [csf]. Brain EX gq1b hs(e) [csf], no gene assigned.
- Gq1Balpha [extracellular space] ⇌ Gq1Balpha [csf]. Brain EX gq1balpha hs(e) [csf], no gene assigned.
- Oxidized glutathione [extracellular space] ⇌ Oxidized glutathione [csf]. Brain EX gthox(e) [csf], no gene assigned.
- Hydrogen peroxide [extracellular space] ⇌ Hydrogen peroxide [csf]. Brain EX h2o2(e) [csf], no gene assigned.
- Hyaluronic acid [extracellular space] ⇌ Hyaluronic acid [csf]. Brain EX ha(e) [csf], no gene assigned.
- Hydrogen carbonate [extracellular space] ⇌ Hydrogen carbonate [csf]. Brain EX hco3(e) [csf], no gene assigned.
- Palmitic acid [extracellular space] ⇌ Palmitic acid [csf]. Brain EX hdca(e) [csf], no gene assigned.
- Heparan Sulfate Proteoglycan [extracellular space] ⇌ Heparan Sulfate Proteoglycan [csf]. Brain EX hspg(e) [csf], no gene assigned.
- Inosinic acid [extracellular space] ⇌ Inosinic acid [csf]. Brain EX imp(e) [csf], no gene assigned.
- myo-Inositol [extracellular space] ⇌ myo-Inositol [csf]. Brain EX inost(e) [csf], no gene assigned.
- Keratan Sulfate Ii (Core 2-Linked) [extracellular space] ⇌ Keratan Sulfate Ii (Core 2-Linked) [csf]. Brain EX ksii core2(e) [csf], no gene assigned.
- D-Lactic acid [extracellular space] ⇌ D-Lactic acid [csf]. Brain EX lac D(e) [csf], no gene assigned.
- Leukotriene B4 [extracellular space] ⇌ Leukotriene B4 [csf]. Brain EX leuktrB4(e) [csf], no gene assigned.
- Leukotriene D4 [extracellular space] ⇌ Leukotriene D4 [csf]. Brain EX leuktrD4(e) [csf], no gene assigned.
- Leukotriene E4 [extracellular space] ⇌ Leukotriene E4 [csf]. Brain EX leuktrE4(e) [csf], no gene assigned.
- Linoelaidic Acid (All Trans C18:2) [extracellular space] ⇌ Linoelaidic Acid (All Trans C18:2) [csf]. Brain EX lneldc(e) [csf], no gene assigned.
- Linoleic acid [extracellular space] ⇌ Linoleic acid [csf]. Brain EX lnlc(e) [csf], no gene assigned.
- Alpha-Linolenic acid [extracellular space] ⇌ Alpha-Linolenic acid [csf]. Brain EX lnlnca(e) [csf], no gene assigned.
- 1-Acyl-Sn-Glycero-3-Phosphocholine [extracellular space] ⇌ 1-Acyl-Sn-Glycero-3-Phosphocholine [csf]. Brain EX lpchol hs(e) [csf], no gene assigned.
- Monoacylglycerol 2 [extracellular space] ⇌ Monoacylglycerol 2 [csf]. Brain EX mag hs(e) [csf], no gene assigned.
- Nitric oxide [extracellular space] ⇌ Nitric oxide [csf]. Brain EX no(e) [csf], no gene assigned.
- Norepinephrine [extracellular space] ⇌ Norepinephrine [csf]. Brain EX nrpphr(e) [csf], no gene assigned.
- Nervonic acid [extracellular space] ⇌ Nervonic acid [csf]. Brain EX nrvnc(e) [csf], no gene assigned.
- Superoxide [extracellular space] → Superoxide [csf]. Brain EX o2s(e) [csf], no gene assigned.
- 9-O-Acetylated Gd3 [extracellular space] ⇌ 9-O-Acetylated Gd3 [csf]. Brain EX oagd3 hs(e) [csf], no gene assigned.
- Stearic acid [extracellular space] ⇌ Stearic acid [csf]. Brain EX ocdca(e) [csf], no gene assigned.
- Oleic acid [extracellular space] ⇌ Oleic acid [csf]. Brain EX ocdcea(e) [csf], no gene assigned.
- Phosphatidylcholine [extracellular space] ⇌ Phosphatidylcholine [csf]. Brain EX pchol hs(e) [csf], no gene assigned.
- Phosphatidylethanolamine [extracellular space] ⇌ Phosphatidylethanolamine [csf]. Brain EX pe hs(e) [csf], no gene assigned.
- Phosphatidylglycerol [extracellular space] ⇌ Phosphatidylglycerol [csf]. Brain EX pglyc hs(e) [csf], no gene assigned.
- Prostaglandin E2 [extracellular space] ⇌ Prostaglandin E2 [csf]. Brain EX prostge2(e) [csf], no gene assigned.
- Phosphatidylserine [extracellular space] ⇌ Phosphatidylserine [csf]. Brain EX ps hs(e) [csf], no gene assigned.
- Vitamin A [extracellular space] ⇌ Vitamin A [csf]. Brain EX retinol(e) [csf], no gene assigned.
- R Total 2 Position [extracellular space] ⇌ R Total 2 Position [csf]. Brain EX Rtotal2(e) [csf], no gene assigned.
- Stearidonic acid [extracellular space] ⇌ Stearidonic acid [csf]. Brain EX strdnc(e) [csf], no gene assigned.
- Taurocholic acid [extracellular space] ⇌ Taurocholic acid [csf]. Brain EX tchola(e) [csf], no gene assigned.
- Taurochenodesoxycholic acid [extracellular space] ⇌ Taurochenodesoxycholic acid [csf]. Brain EX tdchola(e) [csf], no gene assigned.
- Thymine [extracellular space] ⇌ Thymine [csf]. Brain EX thym(e) [csf], no gene assigned.
- Testosterone [extracellular space] ⇌ Testosterone [csf]. Brain EX tststerone(e) [csf], no gene assigned.
- Thromboxane A2 [extracellular space] ⇌ Thromboxane A2 [csf]. Brain EX txa2(e) [csf], no gene assigned.
- Uric acid [extracellular space] ⇌ Uric acid [csf]. Brain EX urate(e) [csf], no gene assigned.
- "(24S)-7Alpha,24-Dihydroxycholesterol" [extracellular space] ⇌ "(24S)-7Alpha,24-Dihydroxycholesterol" [csf]. Brain EX xoltri24(e) [csf], no gene assigned.
- "7-a,27-Dihydroxycholesterol" [extracellular space] ⇌ "7-a,27-Dihydroxycholesterol" [csf]. Brain EX xoltri27(e) [csf], no gene assigned.
- D-Xylitol [extracellular space] ⇌ D-Xylitol [csf]. Brain EX xylt(e) [csf], no gene assigned.
- Dihydroneopterin triphosphate [extracellular space] ⇌ Dihydroneopterin triphosphate [csf]. Brain EX ahdt(e) [csf], no gene assigned.
- Hydrogen sulfide [extracellular space] ⇌ Hydrogen sulfide [csf]. Brain EX HC00250(e) [csf], no gene assigned.
- "7,8-Dihydroneopterin" [extracellular space] ⇌ "7,8-Dihydroneopterin" [csf]. Brain EX HC01361(e) [csf], no gene assigned.
- Uroporphyrinogen I [extracellular space] ⇌ Uroporphyrinogen I [csf]. Brain EX HC01609(e) [csf], no gene assigned.
- Coproporphyrinogen I [extracellular space] ⇌ Coproporphyrinogen I [csf]. Brain EX HC01610(e) [csf], no gene assigned.
- Coproporphyrinogen I [extracellular space] ⇌ Coproporphyrinogen I [csf]. Brain EX cpppg1(e) [csf], no gene assigned.
- Prostaglandin I2 [extracellular space] ⇌ Prostaglandin I2 [csf]. Brain EX prostgi2(e) [csf], no gene assigned.
- Citrulline [extracellular space] ⇌ Citrulline [csf]. Brain EX citr L(e) [csf], no gene assigned.
- Sulfochenodeoxycholate [extracellular space] ⇌ Sulfochenodeoxycholate [csf]. Brain EX HC02220(e) [csf], no gene assigned.
- Prostaglandin E3 [extracellular space] ⇌ Prostaglandin E3 [csf]. Brain EX HC02213(e) [csf], no gene assigned.
- Maltodecaose [extracellular space] ⇌ Maltodecaose [csf]. Brain EX CE2839(e) [csf], no gene assigned.
- Maltononaose [extracellular space] ⇌ Maltononaose [csf]. Brain EX CE2838(e) [csf], no gene assigned.
- "Uridine 2',3'-cyclic phosphate " [extracellular space] ⇌ "Uridine 2',3'-cyclic phosphate " [csf]. Brain EX 23cump(e) [csf], no gene assigned.
- 3'-UMP [extracellular space] ⇌ 3'-UMP [csf]. Brain EX 3ump(e) [csf], no gene assigned.
- Kinetensin [extracellular space] ⇌ Kinetensin [csf]. Brain EX CE5786(e) [csf], no gene assigned.
- Kinetensin 1-8 [extracellular space] ⇌ Kinetensin 1-8 [csf]. Brain EX CE5789(e) [csf], no gene assigned.
- Alloxan [extracellular space] ⇌ Alloxan [csf]. Brain EX CE0074(e) [csf], no gene assigned.
- Erucic acid [extracellular space] ⇌ Erucic acid [csf]. Brain EX doco13ac(e) [csf], no gene assigned.
- Leucylleucine [extracellular space] ⇌ Leucylleucine [csf]. Brain EX leuleu(e) [csf], no gene assigned.
- Taurodeoxycholic acid [extracellular space] ⇌ Taurodeoxycholic acid [csf]. Brain EX tdechola(e) [csf], no gene assigned.
- Flavin Mononucleotide [extracellular space] ⇌ Flavin Mononucleotide [csf]. Brain EX fmn(e) [csf], no gene assigned.
- Ubiquinone-1 [extracellular space] ⇌ Ubiquinone-1 [csf]. Brain EX q10(e) [csf], no gene assigned.
- 4-Hydroxyphenylpyruvic acid [extracellular space] ⇌ 4-Hydroxyphenylpyruvic acid [csf]. Brain EX 34hpp(e) [csf], no gene assigned.
- AICAR [extracellular space] ⇌ AICAR [csf]. Brain EX aicar(e) [csf], no gene assigned.
- 2-Aminobenzoic acid [extracellular space] ⇌ 2-Aminobenzoic acid [csf]. Brain EX anth(e) [csf], no gene assigned.
- Iduronic acid [extracellular space] ⇌ Iduronic acid [csf]. Brain EX idour(e) [csf], no gene assigned.
- O-Phosphoethanolamine [extracellular space] ⇌ O-Phosphoethanolamine [csf]. Brain EX ethamp(e) [csf], no gene assigned.
- Kynurenic acid [extracellular space] ⇌ Kynurenic acid [csf]. Brain EX kynate(e) [csf], no gene assigned.
- Quinolinic acid [extracellular space] ⇌ Quinolinic acid [csf]. Brain EX quln(e) [csf], no gene assigned.
- 3-Hydroxyanthranilic acid [extracellular space] ⇌ 3-Hydroxyanthranilic acid [csf]. Brain EX 3hanthrn(e) [csf], no gene assigned.
- Uridine diphosphate glucuronic acid [extracellular space] ⇌ Uridine diphosphate glucuronic acid [csf]. Brain EX udpglcur(e) [csf], no gene assigned.
- Hydroxykynurenine [extracellular space] ⇌ Hydroxykynurenine [csf]. Brain EX hLkynr(e) [csf], no gene assigned.
- Orotidylic acid [extracellular space] ⇌ Orotidylic acid [csf]. Brain EX orot5p(e) [csf], no gene assigned.
- L-Acetylcarnitine [extracellular space] ⇌ L-Acetylcarnitine [csf]. Brain EX acrn(e) [csf], no gene assigned.
- Propionylcarnitine [extracellular space] ⇌ Propionylcarnitine [csf]. Brain EX pcrn(e) [csf], no gene assigned.
- O-Octadecanoyl-R-Carnitine [extracellular space] ⇌ O-Octadecanoyl-R-Carnitine [csf]. Brain EX stcrn(e) [csf], no gene assigned.
- 12(S)-HPETE [extracellular space] ⇌ 12(S)-HPETE [csf]. Brain EX 12HPET(e) [csf], no gene assigned.
- Oxoadipic acid [extracellular space] ⇌ Oxoadipic acid [csf]. Brain EX 2oxoadp(e) [csf], no gene assigned.
- 4-Acetamidobutanoic acid [extracellular space] ⇌ 4-Acetamidobutanoic acid [csf]. Brain EX 4aabutn(e) [csf], no gene assigned.
- 5(S)-Hydroperoxyeicosatetraenoic acid [extracellular space] ⇌ 5(S)-Hydroperoxyeicosatetraenoic acid [csf]. Brain EX 5HPET(e) [csf], no gene assigned.
- 7-Dehydrocholesterol [extracellular space] ⇌ 7-Dehydrocholesterol [csf]. Brain EX 7dhchsterol(e) [csf], no gene assigned.
- N-Acetyl-L-methionine [extracellular space] ⇌ N-Acetyl-L-methionine [csf]. Brain EX C02712(e) [csf], no gene assigned.
- Lipoxin A4 [extracellular space] ⇌ Lipoxin A4 [csf]. Brain EX C06314(e) [csf], no gene assigned.
- "14,15-Epoxy-5,8,11-eicosatrienoic acid" [extracellular space] ⇌ "14,15-Epoxy-5,8,11-eicosatrienoic acid" [csf]. Brain EX C14771(e) [csf], no gene assigned.
- Eicosadienoic acid [extracellular space] ⇌ Eicosadienoic acid [csf]. Brain EX CE4843(e) [csf], no gene assigned.
- Eicosadienoic acid [extracellular space] ⇌ Eicosadienoic acid [csf]. Brain EX eidi1114ac(e) [csf], no gene assigned.
- "14,15-Dihete" [extracellular space] ⇌ "14,15-Dihete" [csf]. Brain EX CE7172(e) [csf], no gene assigned.
- Elaidic carnitine [extracellular space] ⇌ Elaidic carnitine [csf]. Brain EX elaidcrn(e) [csf], no gene assigned.
- Hexanoyl-CoA [extracellular space] ⇌ Hexanoyl-CoA [csf]. Brain EX hxcoa(e) [csf], no gene assigned.
- Mevalonic acid [extracellular space] ⇌ Mevalonic acid [csf]. Brain EX mev R(e) [csf], no gene assigned.
- N-(o)-Hydroxyarginine [extracellular space] ⇌ N-(o)-Hydroxyarginine [csf]. Brain EX nwharg(e) [csf], no gene assigned.
- Tetradecenoylcarnitine [extracellular space] ⇌ Tetradecenoylcarnitine [csf]. Brain EX ttdcrn(e) [csf], no gene assigned.
- Estriol [extracellular space] ⇌ Estriol [csf]. Brain EX estriol(e) [csf], no gene assigned.
- 5-Aminolevulinic acid [extracellular space] ⇌ 5-Aminolevulinic acid [csf]. Brain EX 5aop(e) [csf], no gene assigned.
- Eicosenoic acid [extracellular space] ⇌ Eicosenoic acid [csf]. Brain EX CE2510(e) [csf], no gene assigned.
- Cysteic acid [extracellular space] ⇌ Cysteic acid [csf]. Brain EX Lcyst(e) [csf], no gene assigned.
- Phenylacetic acid [extracellular space] ⇌ Phenylacetic acid [csf]. Brain EX pac(e) [csf], no gene assigned.
- Metanephrine [extracellular space] ⇌ Metanephrine [csf]. Brain EX mepi(e) [csf], no gene assigned.
- Retinal [extracellular space] ⇌ Retinal [csf]. Brain EX retinal(e) [csf], no gene assigned.
- Maltotetraose [extracellular space] ⇌ Maltotetraose [csf]. Brain EX maltttr(e) [csf], no gene assigned.
- L-Prolinylglycine [extracellular space] ⇌ L-Prolinylglycine [csf]. Brain EX progly(e) [csf], no gene assigned.
- Tetrahydrobiopterin [extracellular space] ⇌ Tetrahydrobiopterin [csf]. Brain EX thbpt(e) [csf], no gene assigned.
- Homovanillic acid [extracellular space] ⇌ Homovanillic acid [csf]. Brain EX homoval(e) [csf], no gene assigned.
- F1Alpha [extracellular space] ⇌ F1Alpha [csf]. Brain EX f1a(e) [csf], no gene assigned.
- cis-Aconitic acid [extracellular space] ⇌ cis-Aconitic acid [csf]. Brain EX HC00342(e) [csf], no gene assigned.
- "Phosphorylase-Limit Dextrin (Glycogenin-1,6{4[1,4-Glc], 4[1,4-Glc]})" [extracellular space] ⇌ "Phosphorylase-Limit Dextrin (Glycogenin-1,6{4[1,4-Glc], 4[1,4-Glc]})" [csf]. Brain EX dxtrn(e) [csf], no gene assigned.
- Gluconic acid [extracellular space] ⇌ Gluconic acid [csf]. Brain EX glcn(e) [csf], no gene assigned.
- Acetoacetic acid [extracellular space] ⇌ Acetoacetic acid [csf]. Brain EX acac(e) [csf], no gene assigned.
- Adenosine [extracellular space] ⇌ Adenosine [csf]. Brain EX adn(e) [csf], no gene assigned.
- Oxoglutaric acid [extracellular space] ⇌ Oxoglutaric acid [csf]. Brain EX akg(e) [csf], no gene assigned.
- L-Asparagine [extracellular space] ⇌ L-Asparagine [csf]. Brain EX asn L(e) [csf], no gene assigned.
- L-Aspartic acid [extracellular space] ⇌ L-Aspartic acid [csf]. Brain EX asp L(e) [csf], no gene assigned.
- Butyric acid [extracellular space] ⇌ Butyric acid [csf]. Brain EX but(e) [csf], no gene assigned.
- Cysteinylglycine [extracellular space] ⇌ Cysteinylglycine [csf]. Brain EX cgly(e) [csf], no gene assigned.
- CO2 [extracellular space] ⇌ CO2 [csf]. Brain EX co2(e) [csf], no gene assigned.
- Deoxycytidine [extracellular space] ⇌ Deoxycytidine [csf]. Brain EX dcyt(e) [csf], no gene assigned.
- Fe2+ [extracellular space] ⇌ Fe2+ [csf]. Brain EX fe2(e) [csf], no gene assigned.
- D-Galactose [extracellular space] ⇌ D-Galactose [csf]. Brain EX gal(e) [csf], no gene assigned.
- L-Glutamic acid [extracellular space] ⇌ L-Glutamic acid [csf]. Brain EX glu L(e) [csf], no gene assigned.
- Hydrogen Ion [extracellular space] ⇌ Hydrogen Ion [csf]. Brain EX h(e) [csf], no gene assigned.
- L-Isoleucine [extracellular space] ⇌ L-Isoleucine [csf]. Brain EX ile L(e) [csf], no gene assigned.
- Inosine [extracellular space] ⇌ Inosine [csf]. Brain EX ins(e) [csf], no gene assigned.
- L-Lactic acid [extracellular space] ⇌ L-Lactic acid [csf]. Brain EX lac L(e) [csf], no gene assigned.
- L-Lysine [extracellular space] ⇌ L-Lysine [csf]. Brain EX lys L(e) [csf], no gene assigned.
- L-Methionine [extracellular space] ⇌ L-Methionine [csf]. Brain EX met L(e) [csf], no gene assigned.
- Sodium [extracellular space] ⇌ Sodium [csf]. Brain EX na1(e) [csf], no gene assigned.
- Oxygen [csf] → Oxygen [extracellular space]. Brain EX o2(e) [csf], no gene assigned.
- L-Proline [extracellular space] ⇌ L-Proline [csf]. Brain EX pro L(e) [csf], no gene assigned.
- L-Serine [extracellular space] ⇌ L-Serine [csf]. Brain EX ser L(e) [csf], no gene assigned.
- Sulfate [extracellular space] ⇌ Sulfate [csf]. Brain EX so4(e) [csf], no gene assigned.
- Thymidine [extracellular space] ⇌ Thymidine [csf]. Brain EX thymd(e) [csf], no gene assigned.
- L-Valine [extracellular space] ⇌ L-Valine [csf]. Brain EX val L(e) [csf], no gene assigned.
- Pantothenic acid [extracellular space] ⇌ Pantothenic acid [csf]. Brain EX pnto R(e) [csf], no gene assigned.
- L-Alanine [extracellular space] ⇌ L-Alanine [csf]. Brain EX ala L(e) [csf], no gene assigned.
- L-Histidine [extracellular space] ⇌ L-Histidine [csf]. Brain EX his L(e) [csf], no gene assigned.
- L-Threonine [extracellular space] ⇌ L-Threonine [csf]. Brain EX thr L(e) [csf], no gene assigned.
- L-Glutamine [extracellular space] ⇌ L-Glutamine [csf]. Brain EX gln L(e) [csf], no gene assigned.
- L-Phenylalanine [extracellular space] ⇌ L-Phenylalanine [csf]. Brain EX phe L(e) [csf], no gene assigned.
- L-Tyrosine [extracellular space] ⇌ L-Tyrosine [csf]. Brain EX tyr L(e) [csf], no gene assigned.
- L-Arginine [extracellular space] ⇌ L-Arginine [csf]. Brain EX arg L(e) [csf], no gene assigned.
- Formic acid [extracellular space] ⇌ Formic acid [csf]. Brain EX for(e) [csf], no gene assigned.
- Citric acid [extracellular space] ⇌ Citric acid [csf]. Brain EX cit(e) [csf], no gene assigned.
- Cytosine [extracellular space] ⇌ Cytosine [csf]. Brain EX csn(e) [csf], no gene assigned.
- Folic acid [extracellular space] ⇌ Folic acid [csf]. Brain EX fol(e) [csf], no gene assigned.
- D-Fructose [extracellular space] ⇌ D-Fructose [csf]. Brain EX fru(e) [csf], no gene assigned.
- D-Glucuronic acid [extracellular space] ⇌ D-Glucuronic acid [csf]. Brain EX glcur(e) [csf], no gene assigned.
- Glycerol [extracellular space] ⇌ Glycerol [csf]. Brain EX glyc(e) [csf], no gene assigned.
- Hypoxanthine [extracellular space] ⇌ Hypoxanthine [csf]. Brain EX hxan(e) [csf], no gene assigned.
- D-Maltose [extracellular space] ⇌ D-Maltose [csf]. Brain EX malt(e) [csf], no gene assigned.
- D-Mannose [extracellular space] ⇌ D-Mannose [csf]. Brain EX man(e) [csf], no gene assigned.
- D-Ribose [extracellular space] ⇌ D-Ribose [csf]. Brain EX rib D(e) [csf], no gene assigned.
- Thiamine [extracellular space] ⇌ Thiamine [csf]. Brain EX thm(e) [csf], no gene assigned.
- L-Tryptophan [extracellular space] ⇌ L-Tryptophan [csf]. Brain EX trp L(e) [csf], no gene assigned.
- Uracil [extracellular space] ⇌ Uracil [csf]. Brain EX ura(e) [csf], no gene assigned.
- D-Xylose [extracellular space] ⇌ D-Xylose [csf]. Brain EX xyl D(e) [csf], no gene assigned.
- Pyridoxine [extracellular space] ⇌ Pyridoxine [csf]. Brain EX pydxn(e) [csf], no gene assigned.
- "3,4-Dihydroxybenzeneacetic acid" [extracellular space] ⇌ "3,4-Dihydroxybenzeneacetic acid" [csf]. Brain EX 34dhpha(e) [csf], no gene assigned.
- Glucosamine [extracellular space] ⇌ Glucosamine [csf]. Brain EX gam(e) [csf], no gene assigned.
- Trehalose [extracellular space] ⇌ Trehalose [csf]. Brain EX tre(e) [csf], no gene assigned.
- Biotin [extracellular space] ⇌ Biotin [csf]. Brain EX btn(e) [csf], no gene assigned.
- Adenine [extracellular space] ⇌ Adenine [csf]. Brain EX ade(e) [csf], no gene assigned.
- Heme [extracellular space] ⇌ Heme [csf]. Brain EX pheme(e) [csf], no gene assigned.
- Guanine [extracellular space] ⇌ Guanine [csf]. Brain EX gua(e) [csf], no gene assigned.
- Taurine [extracellular space] ⇌ Taurine [csf]. Brain EX taur(e) [csf], no gene assigned.
- Phenylpyruvic acid [extracellular space] ⇌ Phenylpyruvic acid [csf]. Brain EX phpyr(e) [csf], no gene assigned.
- Ortho-Hydroxyphenylacetic acid [extracellular space] ⇌ Ortho-Hydroxyphenylacetic acid [csf]. Brain EX 2hyoxplac(e) [csf], no gene assigned.
- 2-Methylbutyrylglycine [extracellular space] ⇌ 2-Methylbutyrylglycine [csf]. Brain EX CE4970(e) [csf], no gene assigned.
- 3-Methylcrotonoylglycine [extracellular space] ⇌ 3-Methylcrotonoylglycine [csf]. Brain EX CE2026(e) [csf], no gene assigned.
- Isovalerylglycine [extracellular space] ⇌ Isovalerylglycine [csf]. Brain EX CE4968(e) [csf], no gene assigned.
- 3-Hydroxy-Glutarate [extracellular space] ⇌ 3-Hydroxy-Glutarate [csf]. Brain EX 3ohglutac(e) [csf], no gene assigned.
- "Trans,Cis,Cis-2,11,14-Eicosatrienoic Acid" [extracellular space] ⇌ "Trans,Cis,Cis-2,11,14-Eicosatrienoic Acid" [csf]. Brain EX eic21114tr(e) [csf], no gene assigned.
- Dihydroandrosterone [extracellular space] ⇌ Dihydroandrosterone [csf]. Brain EX CE2209(e) [csf], no gene assigned.
- "3,4-Dihydroxymandelic acid" [extracellular space] ⇌ "3,4-Dihydroxymandelic acid" [csf]. Brain EX 34dhoxmand(e) [csf], no gene assigned.
- N8-Acetylspermidine [extracellular space] ⇌ N8-Acetylspermidine [csf]. Brain EX n8aspmd(e) [csf], no gene assigned.
- 5-Methoxytryptophol [extracellular space] ⇌ 5-Methoxytryptophol [csf]. Brain EX CE6205(e) [csf], no gene assigned.
- (S)-N-Methylsalsolinol [extracellular space] ⇌ (S)-N-Methylsalsolinol [csf]. Brain EX CE4890(e) [csf], no gene assigned.
- (R)-Salsolinol [extracellular space] ⇌ (R)-Salsolinol [csf]. Brain EX C09642(e) [csf], no gene assigned.
- Uroporphyrin I [extracellular space] ⇌ Uroporphyrin I [csf]. Brain EX C05767(e) [csf], no gene assigned.
- Coproporphyrin III [extracellular space] ⇌ Coproporphyrin III [csf]. Brain EX C05770(e) [csf], no gene assigned.
- Porphobilinogen [extracellular space] ⇌ Porphobilinogen [csf]. Brain EX ppbng(e) [csf], no gene assigned.
- Methylamine [extracellular space] ⇌ Methylamine [csf]. Brain EX mma(e) [csf], no gene assigned.
- Malondialdehyde [extracellular space] ⇌ Malondialdehyde [csf]. Brain EX CE0737(e) [csf], no gene assigned.
- Imidazoleacetic acid [extracellular space] ⇌ Imidazoleacetic acid [csf]. Brain EX im4ac(e) [csf], no gene assigned.
- 5-Hydroxytryptophol [extracellular space] ⇌ 5-Hydroxytryptophol [csf]. Brain EX CE1918(e) [csf], no gene assigned.
- "5,10-Methylene-THF" [extracellular space] ⇌ "5,10-Methylene-THF" [csf]. Brain EX mlthf(e) [csf], no gene assigned.
- Protoporphyrin IX [extracellular space] ⇌ Protoporphyrin IX [csf]. Brain EX ppp9(e) [csf], no gene assigned.
- Dihydrobiopterin [extracellular space] ⇌ Dihydrobiopterin [csf]. Brain EX CE2705(e) [csf], no gene assigned.
- Sphinganine [extracellular space] ⇌ Sphinganine [csf]. Brain EX sphgn(e) [csf], no gene assigned.
- N1-Acetylspermidine [extracellular space] ⇌ N1-Acetylspermidine [csf]. Brain EX N1aspmd(e) [csf], no gene assigned.
- 5-S-Glutathionyl-Dopamine [extracellular space] ⇌ 5-S-Glutathionyl-Dopamine [csf]. Brain EX CE5025(e) [csf], no gene assigned.
- "1,2-Dehydrosalsolinol" [extracellular space] ⇌ "1,2-Dehydrosalsolinol" [csf]. Brain EX CE5629(e) [csf], no gene assigned.
- 1-Phosphatidyl-1D-Myo-Inositol [extracellular space] ⇌ 1-Phosphatidyl-1D-Myo-Inositol [csf]. Brain EX pail hs(e) [csf], no gene assigned.
- "(12S)-12-hydroxyheptadeca-5,8,10-trienoic acid (12S-HHT)" [extracellular space] ⇌ "(12S)-12-hydroxyheptadeca-5,8,10-trienoic acid (12S-HHT)" [csf]. Brain EX CE1243(e) [csf], no gene assigned.